# O-Antigen nucleotide sugar biosynthesis - Sphingopyxis sp. USTB-05
KEGG pathway spus00541
Organism: Sphingopyxis sp. USTB-05 (Prokaryotes > Bacteria > Alphaproteobacteria > Sphingopyxis)
Projected from a reference pathway through KEGG orthologs, so not all of it need apply to this organism.
Only part of this genome's gene assignments is listed here.
Class: Metabolism > Glycan biosynthesis and metabolism

dTDP-L-Rha biosynthesis, Glc-1P => dTDP-L-Rha (module M00793, complete in this genome)
1. D-Glucose 1-phosphate => dTDP-glucose. dTTP + D-Glucose 1-phosphate <=> Diphosphate + dTDP-glucose (R02328, EC 2.7.7.24). Catalysed by glucose-1-phosphate thymidylyltransferase: rfbA (KEC45_07430).
2. dTDP-glucose => dTDP-4-oxo-6-deoxy-D-glucose. dTDP-glucose <=> dTDP-4-oxo-6-deoxy-D-glucose + H2O (R06513, EC 4.2.1.46). Catalysed by dTDP-glucose 4,6-dehydratase: rfbB (KEC45_07440).
3. dTDP-4-oxo-6-deoxy-D-glucose <=> dTDP-4-dehydro-beta-L-rhamnose (R06514, EC 5.1.3.13). Catalysed by dTDP-4-dehydrorhamnose 3,5-epimerase: rfbC (KEC45_07445).
4. dTDP-4-dehydro-beta-L-rhamnose => dTDP-L-rhamnose. dTDP-L-rhamnose + NADP+ <=> dTDP-4-dehydro-beta-L-rhamnose + NADPH + H+ (R02777, EC 1.1.1.133). Catalysed by dTDP-4-dehydrorhamnose reductase: rfbD (KEC45_07435).

UDP-GalNAcA biosynthesis, UDP-GlcNAc => UDP-GalNAcA (module M01036, partly present)
1. UDP-N-acetyl-alpha-D-glucosamine => UDP-N-acetyl-2-amino-2-deoxy-D-glucuronate. UDP-N-acetyl-alpha-D-glucosamine + 2 NAD+ + H2O <=> UDP-N-acetyl-2-amino-2-deoxy-D-glucuronate + 2 NADH + 2 H+ (R00421, EC 1.1.1.136). Catalysed by UDP-N-acetyl-D-glucosamine/UDP-N-acetyl-D-galactosamine dehydrogenase: tviB (KEC45_07305).
2. UDP-N-acetyl-2-amino-2-deoxy-D-glucuronate <=> UDP-N-acetyl-D-galactosaminuronic acid. Reaction R08706.
3. From the substrate of step 1: UDP-N-acetyl-alpha-D-glucosamine => UDP-N-acetyl-D-galactosamine. Reaction R00418.
4. UDP-N-acetyl-D-galactosamine => UDP-N-acetyl-D-galactosaminuronic acid. UDP-N-acetyl-D-galactosamine + 2 NAD+ + H2O <=> UDP-N-acetyl-D-galactosaminuronic acid + 2 NADH + 2 H+ (R06894, EC 1.1.1.-). Catalysed by UDP-N-acetyl-D-glucosamine/UDP-N-acetyl-D-galactosamine dehydrogenase: tviB.

Further reactions
  UDP-glucose => UDP-glucuronate. UDP-glucose + H2O + 2 NAD+ <=> UDP-glucuronate + 2 NADH + 2 H+ (R00286, EC 1.1.1.22). Catalysed by UDPglucose 6-dehydrogenase: KEC45_07390, KEC45_13995.
  UDP-N-acetyl-alpha-D-glucosamine <=> UDP-N-acetyl-D-mannosamine (R00420, EC 5.1.3.14). Catalysed by UDP-N-acetylglucosamine 2-epimerase (non-hydrolysing): wecB (KEC45_07270).
  D-Glucose 1-phosphate <=> UDP-glucose. UTP + D-Glucose 1-phosphate <=> Diphosphate + UDP-glucose (R00289, EC 2.7.7.9). Catalysed by UTP--glucose-1-phosphate uridylyltransferase: galU (KEC45_00915), galU (KEC45_13980).
  N-Acetyl-alpha-D-glucosamine 1-phosphate => UDP-N-acetyl-alpha-D-glucosamine. UTP + N-Acetyl-alpha-D-glucosamine 1-phosphate <=> Diphosphate + UDP-N-acetyl-alpha-D-glucosamine (R00416, EC 2.7.7.23). Catalysed by bifunctional UDP-N-acetylglucosamine pyrophosphorylase / glucosamine-1-phosphate N-acetyltransferase: glmU (KEC45_09725).

Modules complete in this genome
  dTDP-L-Rha biosynthesis, Glc-1P => dTDP-L-Rha (M00793)
  UDP-ManNAcA biosynthesis, UDP-GlcNAc => UDP-ManNAcA (M01014)
